bin26.mdl (vicru93/Community-scale-metabolic-modelling-in-AD): Nitrogen metabolism
Organism: an organism or community that the file does not name
4 reactions and 12 genes.
The model file names no subsystems; reactions are grouped by the subsystem or pathway that their identifiers have in BiGG, VMH, KEGG or MetaCyc, so a group may be only a fragment of its pathway.

reaction | equation | compartment | EC | gene rule | PMID
carbonate hydro-lyase (carbon-dioxide-forming) | H+ + H2CO3 <=> H2O + CO2 | cytosol | 4.2.1.1 | Anotacion_Arquea_Bin26_A6.CDS.1550_mRNA and Anotacion_Arquea_Bin26_A6.CDS.1550 | -
ammonia:NAD+ oxidoreductase | H2O + NAD + NH3 <=> NADH + 2 H+ + Hydroxylamine | cytosol | 1.7.1.10, 1.7.99.1 | Anotacion_Arquea_Bin26_A6.CDS.1541_mRNA and Anotacion_Arquea_Bin26_A6.CDS.1541 | -
reduced ferredoxin:dinitrogen oxidoreductase (ATP-hydrolysing) | 16 H2O + 16 ATP + N2 + 8 Reducedferredoxin => 16 ADP + 16 Phosphate + 2 NH3 + 6 H+ + 8 Oxidizedferredoxin + H2 | cytosol | 1.18.6.1 | Anotacion_Arquea_Bin26_A6.CDS.1180_mRNA and Anotacion_Arquea_Bin26_A6.CDS.1184_mRNA and Anotacion_Arquea_Bin26_A6.CDS.1180 and Anotacion_Arquea_Bin26_A6.CDS.1184 and Anotacion_Arquea_Bin26_A6.CDS.1925_mRNA and Anotacion_Arquea_Bin26_A6.CDS.1925 and Anotacion_Arquea_Bin26_A6.CDS.1181 and Anotacion_Arquea_Bin26_A6.CDS.1181_mRNA | -
carbamate hydro-lyase | 2 H+ + Carbamate => CO2 + NH3 | cytosol | 3.5.1.110, 4.2.1.104 | - | -

Genes: Anotacion_Arquea_Bin26_A6.CDS.1550_mRNA, Anotacion_Arquea_Bin26_A6.CDS.1550, Anotacion_Arquea_Bin26_A6.CDS.1541_mRNA, Anotacion_Arquea_Bin26_A6.CDS.1541, Anotacion_Arquea_Bin26_A6.CDS.1180_mRNA, Anotacion_Arquea_Bin26_A6.CDS.1184_mRNA, Anotacion_Arquea_Bin26_A6.CDS.1180, Anotacion_Arquea_Bin26_A6.CDS.1184, Anotacion_Arquea_Bin26_A6.CDS.1925_mRNA, Anotacion_Arquea_Bin26_A6.CDS.1925, Anotacion_Arquea_Bin26_A6.CDS.1181, Anotacion_Arquea_Bin26_A6.CDS.1181_mRNA